Threonine and Lysine Metabolism in Saccharomyces cerevisiae S288C
Subsystem of CBS7960 (cdanielmachado/yeast_36_strains), a genome-scale metabolic model of Saccharomyces cerevisiae S288C. It holds 19 reactions and 14 genes.
The model file names no subsystems; reactions are grouped by the subsystem or pathway that their identifiers have in BiGG, VMH, KEGG or MetaCyc, so a group may be only a fragment of its pathway.

1. L aminoadipate semialdehyde dehydrogenase  NADPH (AASAD1), EC 1.2.1.95, 1.2.1.
   L 2 Aminoadipate + ATP + H+ + NADPH -> L 2 Aminoadipate 6 semialdehyde + AMP + NADP+ + Diphosphate  (cytosol)
   Genes: LYS2 [YBR115C] and LYS5 [YGL154C]

2. Saccharopine dehydrogenase  NADP  L glutamate forming (SACCD1), EC 1.5.1.10, 1.5.1.9
   L 2 Aminoadipate 6 semialdehyde + L-Glutamate + H+ + NADPH <-> H2O + NADP+ + L Saccharopine  (cytosol)
   Genes: LYS9 [YNR050C]

3. Saccharopine dehydrogenase  NAD  L lysine forming (SACCD2), EC 1.5.1.7
   H2O + NAD+ + L Saccharopine <-> 2-Oxoglutarate + H+ + L-Lysine + NADH  (cytosol)
   Genes: LYS1 [YIR034C]

4. L aminoadipate semialdehyde dehydrogenase  NADH (AASAD2), EC 1.2.1.31
   L 2 Aminoadipate + ATP + H+ + NADH -> L 2 Aminoadipate 6 semialdehyde + AMP + NAD+ + Diphosphate  (cytosol)
   Genes: LYS2 [YBR115C] and LYS5 [YGL154C]

5. Aspartate kinase (ASPK), EC 2.7.2.4
   L-Aspartate + ATP -> 4-Phospho-L-aspartate + ADP  (cytosol)
   Genes: HOM3 [YER052C]

6. Aspartate-semialdehyde dehydrogenase (ASAD), EC 1.2.1.11
   4-Phospho-L-aspartate + H+ + NADPH -> L-Aspartate 4-semialdehyde + NADP+ + Phosphate  (cytosol)
   Genes: HOM2 [YDR158W]

7. Homoserine dehydrogenase (NADPH) (HSDy), EC 1.1.1.3
   L-Aspartate 4-semialdehyde + H+ + NADPH -> L-Homoserine + NADP+  (cytosol)
   Genes: HOM6 [YJR139C]

8. Homoserine kinase (HSK), EC 2.7.1.39
   ATP + L-Homoserine -> ADP + H+ + O-Phospho-L-homoserine  (cytosol)
   Genes: THR1 [YHR025W]

9. Threonine synthase (THRS), EC 4.2.3.1
   H2O + O-Phospho-L-homoserine -> Phosphate + L-Threonine  (cytosol)
   Genes: THR4 [YCR053W]

10. Threonine aldolase (THRA), EC 4.1.2.48, 4.1.2.5
   L-Threonine -> Acetaldehyde + Glycine  (cytosol)
   Genes: GLY1 [YEL046C]

11. L-allo-threonine dehydrogenase (ATHRDHr), EC 1.1.1.381
   L-Allo-threonine + NADP+ <-> L-2-Amino-3-oxobutanoate + H+ + NADPH  (cytosol)
   Genes: ORA1 [YMR226C]

12. L-2-amino-3-oxobutanoate decarboxylation (spontaneous) (AOBUTDs), EC 1.1.1.381
   L-2-Amino-3-oxobutanoate + H+ -> Aminoacetone + CO2  (cytosol)

13. 2 methylcitrate dehydratase  mitochondrial (MCITDm)
   2 Hydroxybutane 1 2 4 tricarboxylate <-> But 1 ene 1 2 4 tricarboxylate + H2O  (mitochondria)

14. Homoacontinate hydratase  mitochondrial (HACNHm), EC 4.2.1.114, 4.2.1.36
   But 1 ene 1 2 4 tricarboxylate + H2O <-> Homoisocitrate  (mitochondria)
   Genes: LYS4 [YDR234W]

15. Homoisocitrate dehydrogenase (HICITDm), EC 1.1.1.155, 1.1.1.286, 1.1.1.87
   Homoisocitrate + NAD+ <-> H+ + NADH + Oxaloglutarate  (mitochondria)
   Genes: LYS12 [YIL094C]

16. Non enzymatic reaction (OXAGm), EC 1.1.1.286, 1.1.1.87
   H+ + Oxaloglutarate <-> 2 Oxoadipate + CO2  (mitochondria)

17. L-allo-Threonine Aldolase (THRA2)
   L-Allo-threonine -> Acetaldehyde + Glycine  (cytosol)
   Genes: GLY1 [YEL046C]

18. L threonine deaminase  mitochondrial (THRD_Lm), EC 4.3.1.19
   L-Threonine -> 2-Oxobutanoate + Ammonium  (mitochondria)
   Genes: ILV1 [YER086W]

19. 2 Oxobutanoate dehydrogenase (OBDHm)
   2-Oxobutanoate + CoA + NAD+ -> CO2 + NADH + Propanoyl-CoA  (mitochondria)

Genes: LYS2, LYS5, HOM2, HOM3, ORA1, LYS4, LYS12, HOM6, THR1, LYS9, LYS1, GLY1, ILV1, THR4